One subsystem of Leaf405 (apachecolab/GEM-Generation-Pipeline), a genome-scale metabolic model of an organism or community that the file does not name: 16 reactions and 11 genes.

1. 3-cis-2-trans-enoyl-CoA isomerase, EC 5.3.3.8
   Tetradecenoyl-CoA (n-C14:1CoA) ⇌ Trans-Tetradec-2-enoyl-CoA  (cytosol)
   Genes: WP_055986564.1 or WP_082504887.1

2. 3-cis-2-trans-enoyl-CoA isomerase, EC 5.3.3.8
   Hexadecenoyl-CoA (n-C16:1CoA) ⇌ Trans-Hexadec-2-enoyl-CoA  (cytosol)
   Genes: WP_055986564.1 or WP_082504887.1

3. 3-cis-2-trans-enoyl-CoA isomerase, EC 5.3.3.8
   Octadecenoyl-CoA (n-C18:1CoA) ⇌ Trans-Octadec-2-enoyl-CoA  (cytosol)
   Genes: WP_055986564.1 or WP_082504887.1

4. Fatty-acyl-ACP hydrolase, EC 3.1.2.14
   H_2O + Cis-tetradec-7-enoyl-[acyl-carrier protein] (n-C14:1) → Acyl carrier protein + H+ + Tetradecenoate (n-C14:1)  (cytosol)
   Genes: WP_055983953.1

5. Malonyl-CoA-ACP transacylase, EC 2.3.1.-, 2.3.1.0, 2.3.1.39, 2.3.1.85, 2.3.1.86
   Acyl carrier protein + Malonyl CoA ⇌ CoA + Malonyl-[acyl-carrier protein]  (cytosol)
   Genes: WP_002976354.1 or WP_055987596.1

6. Fatty-acyl-ACP hydrolase, EC 3.1.2.14
   H_2O + Cis-hexadec-9-enoyl-[acyl-carrier protein] (n-C16:1) → Acyl carrier protein + H+ + Hexadecenoate (n-C16:1)  (cytosol)
   Genes: WP_055983953.1

7. Fatty-acyl-ACP hydrolase, EC 3.1.2.21
   H_2O + Octanoyl-ACP (n-C8:0ACP) → Acyl carrier protein + H+ + Octanoate (n-C8:0)  (cytosol)
   Genes: WP_055983953.1

8. Fatty-acid-CoA thioesterase (hexadecanoate), EC 3.1.2.2, 3.1.2.22
   H_2O + Palmitoyl-CoA (n-C16:0CoA) → CoA + H+ + Hexadecanoate (n-C16:0)  (cytosol)
   Genes: WP_055986537.1

9. 3-ketoacyl-CoA thiolase
   3-Oxodecanoyl-CoA + CoA → Acetyl-CoA + Octanoyl-CoA (n-C8:0CoA)  (cytosol)

10. Acetyl-CoA C-acyltransferase (butanoyl-CoA) (r), EC 2.3.1.16, 2.3.1.9
   Acetyl-CoA + Butanoyl-CoA ⇌ 3-Oxohexanoyl-CoA + CoA  (cytosol)
   Genes: WP_055986915.1

11. Acetyl-CoA C-acyltransferase (hexanoyl-CoA) (r), EC 2.3.1.9
   Acetyl-CoA + Hexanoyl-CoA (n-C6:0CoA) ⇌ 3-Oxooctanoyl-CoA + CoA  (cytosol)
   Genes: WP_055986915.1

12. Acetyl-CoA C-acyltransferase (octanoyl-CoA) (r), EC 2.3.1.16, 2.3.1.9
   Acetyl-CoA + Octanoyl-CoA (n-C8:0CoA) ⇌ 3-Oxodecanoyl-CoA + CoA  (cytosol)
   Genes: WP_055986915.1

13. Acetyl-CoA C-acyltransferase (decanoyl-CoA) (r), EC 2.3.1.9
   Acetyl-CoA + Decanoyl-CoA (n-C10:0CoA) ⇌ 3-Oxododecanoyl-CoA + CoA  (cytosol)
   Genes: WP_055986915.1

14. Acetyl CoA C acyltransferase  decanoyl CoA, EC 2.3.1.16
   Acetyl-CoA + Decanoyl CoA ⇌ 3-Oxododecanoyl-CoA + CoA  (cytosol)
   Genes: WP_055986915.1

15. Acetyl-CoA C-acyltransferase (tetradecanoyl-CoA) (r), EC 2.3.1.155, 2.3.1.16, 2.3.1.9
   Acetyl-CoA + Tetradecanoyl-CoA (n-C14:0CoA) ⇌ 3-Oxohexadecanoyl-CoA + CoA  (cytosol)
   Genes: WP_055986915.1

16. Acetyl-CoA carboxylase, EC 6.4.1.2
   Acetyl-CoA + ATP + Bicarbonate → ADP + H+ + Malonyl CoA + Phosphate  (cytosol)
   Genes: WP_055981215.1 or (WP_055981215.1 and WP_055981269.1) or (WP_055981215.1 and WP_055985646.1) or (WP_055981269.1 and WP_055981340.1) or (WP_055981269.1 and WP_055985646.1) or (WP_055981215.1 and WP_055981269.1 and WP_055981340.1) or (WP_055981215.1 and WP_055981269.1 and WP_055985646.1) or (WP_055981269.1 and WP_055981340.1 and WP_055985646.1) or (WP_055981215.1 and WP_055981269.1 and WP_055981340.1 and WP_055985646.1)

Genes: WP_055986915.1, WP_055981215.1, WP_055981269.1, WP_055985646.1, WP_055981340.1, WP_055986564.1, WP_082504887.1, WP_055983953.1, WP_055986537.1, WP_002976354.1, WP_055987596.1

Subsystem: Fatty acid oxidation